# Riboflavin metabolism - Microbacterium sp. A8/3-1
KEGG pathway mian00740
Organism: Microbacterium sp. A8/3-1 (Prokaryotes > Bacteria > Actinomycetota > Microbacterium)
The steps and any description are KEGG's general ones. This genome's genes are matched to them by orthology.
Only part of this genome's gene assignments is listed here.
Class: Metabolism > Metabolism of cofactors and vitamins

[Reactions]
* GTP => 2,5-Diamino-6-(5-phospho-D-ribosylamino)pyrimidin-4(3H)-one. GTP + 4 H2O <=> Formate + 2,5-Diamino-6-(5-phospho-D-ribosylamino)pyrimidin-4(3H)-one + 2 Orthophosphate (R00425, EC 3.5.4.25). Catalysed by 3,4-dihydroxy 2-butanone 4-phosphate synthase / GTP cyclohydrolase II: ribA (ABS642_07340).
* D-Ribulose 5-phosphate => L-3,4-Dihydroxybutan-2-one 4-phosphate. D-Ribulose 5-phosphate <=> L-3,4-Dihydroxybutan-2-one 4-phosphate + Formate (R07281, EC 4.1.99.12). Catalysed by 3,4-dihydroxy 2-butanone 4-phosphate synthase / GTP cyclohydrolase II: ribA.
